Path2Models BMID000000141032: Steroid degradation
Organism: Ralstonia solanacearum (strain GMI1000)
8 reactions.
The model assigns no subsystems; reactions are grouped by the KEGG pathway of their KEGG reaction, so a group may be only a fragment of its pathway. Arrows are two-way because the pipeline did not curate directions.

1. 4,5:9,10-diseco-3-hydroxy-5,9,17-trioxoandrosta-1(10),2-diene-4-oate hydrolase ( (2Z,4Z)-2-hydroxyhexa-2,4-dienoate-forming), EC 3.7.1.17
   H2O + 3-Hydroxy-5,9,17-trioxo-4,5:9,10-disecoandrosta-1(10),2-dien-4-oate <=> H(+) + 2-Hydroxy-cis-hex-2,4-dienoate + 9,17-dioxo-1,2,3,4,10,19-hexanorandrostan-5-oate  (intracellular)

2. 3,4-Dihydroxy-9,10-secoandrosta-1,3,5(10)-triene-9,17-dione:oxygen 4,5-oxidoreductase (decyclizing), EC 1.13.11.25
   H(+) + 3-Hydroxy-5,9,17-trioxo-4,5:9,10-disecoandrosta-1(10),2-dien-4-oate <=> 3,4-dihydroxy-9,10-secoandrosta-1,3,5(10)-triene-9,17-dione + dioxygen  (intracellular)

3. 3-hydroxy-9,10-secoandrosta-1,3,5(10)-triene-9,17-dione,FMNH2:oxygen oxidoreductase, EC 1.14.14.12
   H(+) + H2O + 3,4-dihydroxy-9,10-secoandrosta-1,3,5(10)-triene-9,17-dione + flavin mononucleotide <=> FMNH2 + dioxygen + 3-hydroxy-9,10-secoandrosta-1,3,5(10)-triene-9,17-dione  (intracellular)

4. R09885
   3-hydroxy-9,10-secoandrosta-1,3,5(10)-triene-9,17-dione <=> 9alpha-hydroxyandrosta-1,4-diene-3,17-dione  (intracellular)

5. androsta-1,4-diene-3,17-dione,NADH:oxygen oxidoreductase (9alpha-hydroxylating), EC 1.14.13.142
   H2O + 9alpha-hydroxyandrosta-1,4-diene-3,17-dione + NAD(+) <=> H(+) + NADH(2-) + androsta-1,4-diene-3,17-dione + dioxygen  (intracellular)

6. androstenedione:acceptor Delta1-oxidoreductase, EC 1.3.99.4
   androstenedione + an oxidized electron acceptor <=> AH2 + androsta-1,4-diene-3,17-dione  (intracellular)

7. 3-Oxo-5alpha-steroid:(acceptor) delta4-oxidoreductase, EC 1.3.99.5
   5alpha-androstane-3,17-dione + an oxidized electron acceptor <=> androstenedione + AH2  (intracellular)

8. Testosterone:NADP+ 17-oxidoreductase, EC 1.1.1.239, 1.1.1.51, 1.1.1.62, 1.1.1.63, 1.1.1.64
   H(+) + androstenedione + NADPH <=> testosterone + NADP(+)  (intracellular)